Lysine biosynthesis in an organism or community that the file does not name
Subsystem of bh_ungapfilled_model (hariszaf/metabolic_toy_model), a genome-scale metabolic model of an organism or community that the file does not name. It holds 12 reactions and 10 genes.
The model file names no subsystems; reactions are grouped by the subsystem or pathway that their identifiers have in BiGG, VMH, KEGG or MetaCyc, so a group may be only a fragment of its pathway.

- 2-Oxoglutarate + N-Succinyl-L-2,6-diaminopimelate <=> L-Glutamate + N-Succinyl-L-2-amino-6-oxopimelate in the cytosol. N-Succinyl-L-2,6-diaminoheptanedioate:2-oxoglutarate amino-transferase (EC 2.6.1.17), encoded by fig.6666666.990220.peg.3858.
- H2O + N-Succinyl-L-2,6-diaminopimelate <=> Succinate + LL-2,6-Diaminopimelate in the cytosol. N-Succinyl-LL-2,6-diaminoheptanedioate amidohydrolase (EC 3.5.1.18), encoded by fig.6666666.990220.peg.2741.
- LL-2,6-Diaminopimelate <=> meso-2,6-Diaminopimelate in the cytosol. LL-2,6-Diaminoheptanedioate 2-epimerase (EC 5.1.1.7), encoded by fig.6666666.990220.peg.3293.
- ATP + meso-2,6-Diaminopimelate + UDP-N-acetylmuramoyl-L-alanyl-D-glutamate => ADP + Phosphate + H+ + UDP-N-acetylmuramoyl-L-alanyl-D-gamma-glutamyl-meso-2-6-diaminopimelate in the cytosol. UDP-N-acetylmuramoyl-L-alanyl-D-glutamate:(L)-meso-2,6-diaminoheptanedioate gamma-ligase (ADP-forming) (EC 6.3.2.13), encoded by fig.6666666.990220.peg.2421.
- ATP + Ala-Ala + UDP-N-acetylmuramoyl-L-alanyl-D-gamma-glutamyl-meso-2-6-diaminopimelate => ADP + Phosphate + H+ + UDP-N-acetylmuramoyl-L-alanyl-D-glutamyl-6-carboxy-L-lysyl-D-alanyl- D-alanine in the cytosol. UDP-N-acetylmuramoyl-L-alanyl-D-glutamyl-meso-2,6-diaminoheptanedioate:D-alanyl-D-alanine ligase(ADP-forming) (EC 6.3.2.10, 6.3.2.15), encoded by fig.6666666.990220.peg.2422.
- H+ + meso-2,6-Diaminopimelate => CO2 + L-Lysine in the cytosol. meso-2,6-diaminoheptanedioate carboxy-lyase (L-lysine-forming) (EC 4.1.1.20), encoded by fig.6666666.990220.peg.1261 or fig.6666666.990220.peg.2881.
- Pyruvate + L-Aspartate4-semialdehyde <=> H2O + H+ + (2S,4S)-4-Hydroxy-2,3,4,5-tetrahydrodipicolinate in the cytosol. L-aspartate-4-semialdehyde hydro-lyase [adding pyruvate and cyclizing; (2S,4S)-4-hydroxy-2,3,4,5-tetrahydrodipicolinate-forming] (EC 4.3.3.7), encoded by fig.6666666.990220.peg.2747.
- H2O + NADP + tetrahydrodipicolinate <=> NADPH + H+ + (2S,4S)-4-Hydroxy-2,3,4,5-tetrahydrodipicolinate in the cytosol. 2,3,4,5-tetrahydrodipicolinate:NADP+ 4-oxidoreductase, encoded by fig.6666666.990220.peg.2354.
- H2O + NAD + tetrahydrodipicolinate <=> NADH + H+ + (2S,4S)-4-Hydroxy-2,3,4,5-tetrahydrodipicolinate in the cytosol. 2,3,4,5-tetrahydrodipicolinate:NAD+ 4-oxidoreductase (EC 1.17.1.8), encoded by fig.6666666.990220.peg.2354.
- L-2-Amino-6-oxopimelate => H2O + H+ + tetrahydrodipicolinate in the cytosol. rxn03012 (EC 3.5.99.-), no gene assigned.
- H2O + Succinyl-CoA + tetrahydrodipicolinate => CoA + N-Succinyl-L-2-amino-6-oxopimelate in the cytosol. Succinyl-CoA:2,3,4,5-tetrahydropyridine-2,6-dicarboxylate N-succinyltransferase (EC 2.3.1.117), encoded by fig.6666666.990220.peg.2501.
- NADP + tetrahydrodipicolinate <=> NADPH + H+ + Dihydrodipicolinate in the cytosol. 2,3,4,5-Tetrahydrodipicolinate:NADP+ oxidoreductase (EC 1.3.1.26), encoded by fig.6666666.990220.peg.2354.